GCA_000156175.1 (dienerlab/2026_strain_course): L-valine degradation I
Organism: an organism or community that the file does not name
3 reactions and 1 gene.

reaction | equation | compartment | EC | gene rule | PMID
rxn00806_c0: L-Leucine:2-oxoglutarate aminotransferase | 2-Oxoglutarate + L-Leucine <=> L-Glutamate + 4MOP | cytosol | 2.6.1.42 | GG692711_1_118 | -
rxn00903_c0: L-Valine:2-oxoglutarate aminotransferase | 2-Oxoglutarate + L-Valine <=> L-Glutamate + 3-Methyl-2-oxobutanoate | cytosol | 2.6.1.42 | GG692711_1_118 | -
rxn01575_c0: L-Isoleucine:2-oxoglutarate aminotransferase | 2-Oxoglutarate + L-Isoleucine <=> L-Glutamate + 3MOP | cytosol | 2.6.1.42 | GG692711_1_118 | -